De Novo Triacylglycerol Biosynthesis TG(16:1(9Z)/22:0/18:4(6Z,9Z,12Z,15Z)) (SMP0135316, PW136984)

Organism: Mus musculus
Category: Metabolite Pathway / Metabolic
Propagated by homology from PW022151

Reactions among these elements:
1. Dihydroxyacetone phosphate + NADH => Glycerol 3-phosphate + NAD; enzyme: Glycerol-3-phosphate dehydrogenase [NAD(+)], cytoplasmic (Gpd1)
2. Palmitoleyl-CoA + Glycerol 3-phosphate => Coenzyme A + LysoPA(16:1(9Z)/0:0); enzyme: Glycerol-3-phosphate acyltransferase (Gpam), glycerol-3-phosphate acyltransferase
3. LysoPA(16:1(9Z)/0:0) + Docosanoyl-CoA => Coenzyme A + PA(16:1(9Z)/22:0); enzyme: 1-Acyl-sn-glycerol-3-phosphate acyltransferase (Agpat2)
4. PA(16:1(9Z)/22:0) + Water => DG(16:1(9Z)/22:0/0:0) + Phosphate; enzyme: Phosphatidate phosphatase (Lpin1)
5. DG(16:1(9Z)/22:0/0:0) + Stearidonoyl-CoA => TG(16:1(9Z)/22:0/18:4(6Z,9Z,12Z,15Z)) + Coenzyme A; enzyme: Diacylglycerol O-acyltransferase

Proteins:
Glycerol-3-phosphate dehydrogenase [NAD(+)], cytoplasmic (Gpd1, P13707); Glycerol-3-phosphate dehydrogenase [NAD(+)], cytoplasmic (Gpd1, Q5DTS5); Glycerol-3-phosphate acyltransferase; 1-acyl-sn-glycerol-3-phosphate acyltransferase

Genes in the diagram:
Gpam, Agpat1, Lpin1, Dgat1

Metabolites:
Coenzyme A; DG(16:1(9Z)/22:0/0:0); Dihydroxyacetone phosphate; Docosanoyl-CoA; Glycerol 3-phosphate; Hydrogen Ion; LysoPA(16:1(9Z)/0:0); NAD; NADH; PA(16:1(9Z)/22:0); Palmitoleyl-CoA; Phosphate; Stearidonoyl-CoA; TG(16:1(9Z)/22:0/18:4(6Z,9Z,12Z,15Z)); Water

Summary:
A triglyceride (TG, triacylglycerol, TAG, or triacylglyceride) is an ester derived from glycerol and three fatty acids. Triglycerides are the main constituents of body fat in humans and other animals, as well as vegetable fat. They are also present in the blood to enable the bidirectional transference of adipose fat and blood glucose from the liver, and are a major component of human skin oils. (Wikipedia) De novo biosynthesis of triglycerides is also known as the phosphatidic acid pathway, and it is mainly associated with the liver and adipose tissue. All membrane-localized enzymes are coloured dark green in the image. First, dihydroxyacetone phosphate (or glycerone phosphate) from glycolysis is used by the cytosolic enzyme glycerol-3-phosphate dehydrogenase [NAD(+)] to synthesize sn-glycerol 3-phosphate. Second, the mitochondrial outer membrane enzyme glycerol-3-phosphate acyltransferase esterifies an acyl-group to the sn-1 position of sn-glycerol 3-phosphate to form 1-acyl-sn-glycerol 3-phosphate (lysophosphatidic acid or LPA). The next three steps are localized to the endoplasmic reticulum membrane. The enzyme 1-acyl-sn-glycerol-3-phosphate acyltransferase converts LPA into phosphatidic acid (1,2-diacyl-sn-glycerol 3-phosphate) by esterifying an acyl-group to the sn-2 position of the glycerol backbone. Next, magnesium-dependent phosphatidate phosphatase catalyzes the conversion of phosphatidic acid into diacylglycerol. Last, the enzyme diacylglycerol O-acyltransferase synthesizes triacylglycerol from diacylglycerol and a fatty acyl-CoA.

References:
PMID 3027100, PMID 3755721, PMID 3015943, PMID 1721057, PMID 16682971, PMID 16141072, PMID 9299423, PMID 14656967, PMID 15367102, PMID 11792863, PMID 11138012, PMID 9789033